SRR9274647.asm1 (Gibbons-Lab/2021_microbiome_course_data): Cofactor and Prosthetic Group Metabolism
Organism: an organism or community that the file does not name
17 reactions and 14 genes.
The model file names no subsystems; reactions are grouped by the subsystem or pathway that their identifiers have in BiGG, VMH, KEGG or MetaCyc, so a group may be only a fragment of its pathway.

1. 4-(cytidine 5'-diphospho)-2-C-methyl-D-erythritol kinase (CDPMEK_1)
   4-(cytidine 5'-diphospho)-2-C-methyl-D-erythritol + ATP -> 2-phospho-4-(cytidine 5'-diphospho)-2-C-methyl-D-erythritol + ADP + H+  (cytosol)
   Genes: k141_5_159

2. Dephospho-CoA kinase (DPCOAK_1)
   ATP + Dephospho-CoA -> ADP + CoA + H+  (cytosol)
   Genes: k141_20_22

3. GTP cyclohydrolase II (GTPCII_1)
   GTP + 3 H2O -> 2 5 Diamino 6 hydroxy 4 5 phosphoribosylamino pyrimidine + Formate + 2 H+ + Diphosphate  (cytosol)

4. ATP:GTP 3'-diphosphotransferase (GTPDPK_1), EC 2.7.6.5
   ATP + GTP -> AMP + Guanosine 3'-diphosphate 5'-triphosphate + H+  (cytosol)
   Genes: k141_19_122 or k141_19_94

5. Hydroxymethylpyrimidine kinase (ATP) (HMPK1_1)
   4-Amino-5-hydroxymethyl-2-methylpyrimidine + ATP -> 4-Amino-2-methyl-5-phosphomethylpyrimidine + ADP + H+  (cytosol)
   Genes: k141_19_259

6. Lipoate-ATP adenylate transferase (LIPATPT_2)
   ATP + H+ + Lipoate -> Lipoyl-AMP + Diphosphate  (cytosol)
   Genes: k141_6_23

7. NAD kinase (NADK_1)
   ATP + NAD+ -> ADP + NADP+ + H+  (cytosol)
   Genes: k141_24_22

8. Phosphopantothenate-cysteine ligase (PPNCL2_1)
   D-4'-Phosphopantothenate + CTP + L-Cysteine -> N-((R)-4-Phosphopantothenoyl)-L-cysteine + CMP + Diphosphate + H+  (cytosol)
   Genes: k141_28_201

9. Riboflavin kinase (RBFK_1)
   ATP + Riboflavin C17H20N4O6 -> ADP + FMN C17H19N4O9P + H+  (cytosol)
   Genes: k141_12_202

10. FMN adenylyltransferase (FMNAT_1)
   ATP + FMN C17H19N4O9P + H+ -> FAD + Diphosphate  (cytosol)
   Genes: k141_12_202

11. Riboflavin synthase (RBFSa_1)
   4-(1-D-Ribitylamino)-5-aminouracil + 3,4-dihydroxy-2-butanone 4-phosphate -> 6,7-Dimethyl-8-(1-D-ribityl)lumazine + 2 H2O + Phosphate  (cytosol)

12. Staphyloferrin A Mediated Iron Acquisition (SMIA1)
   Fe2+ + Staphyloferrin A <-> Iron bound extracellular staphyloferrin A  (extracellular space)
   Genes: k141_19_131

13. Staphyloferrin B Mediated Iron Acquisition (SMIB1)
   Fe2+ + Staphyloferrin B <-> Iron bound extracellular staphyloferrin B  (extracellular space)
   Genes: k141_19_131

14. Hydrogen peroxide reductase (thioredoxin) (THIORDXi), EC 1.11.1.15, 1.11.1.16
   Hydrogen peroxide + Reduced thioredoxin -> 2 H2O + Oxidized thioredoxin  (cytosol)
   Genes: k141_24_15 or k141_6_11

15. Glycine-cleavage complex (GCCa_1)
   GcvH N6-(lipoyl)lysine + Glycine + H+ -> CO2 + S-Aminomethyldihydrolipoylprotein (gcvH)  (cytosol)
   Genes: k141_6_16

16. Glycine cleavage complex (GCCb_1)
   S-Aminomethyldihydrolipoylprotein (gcvH) + 5,6,7,8-Tetrahydrofolate -> Dihydrolipolprotein (gcvH) + 5,10-Methylenetetrahydrofolate + Ammonium  (cytosol)
   Genes: k141_6_16

17. Glycine-cleavage complex (GCCc_1)
   Dihydrolipolprotein (gcvH) + NAD+ <-> GcvH N6-(lipoyl)lysine + H+ + NADH  (cytosol)
   Genes: k141_24_60 and k141_6_16